CoA synthesis in Bacillus cereus BAG1X2 2
Subsystem of AGORA2 Bacillus cereus BAG1X2 2, a genome-scale metabolic model of Bacillus cereus BAG1X2 2, version 2.01. It holds 12 reactions and 15 genes.

reaction | equation | compartment | EC | gene rule | PMID
acyl-carrier protein synthase | apoprotein + Coenzyme A -> acyl carrier protein + proton + adenosine 3,5-bismonophosphate(4-) | cytosol | 2.7.8.7 | ICK_RS26020 | -
ATP:Pantothenate 4-Phosphotransferase | ATP + pantetheine <-> ADP + proton + Pantetheine 4-phosphate | cytosol | 2.7.1.33 | 1053174.3.2670_8.peg or 1053174.3.6876_9.peg | -
Phosphopantetheine Adenylyltransferase (Ec 2.7.7.3) | ATP + proton + Pantetheine 4-phosphate -> Dephospho-CoA + Diphosphate | cytosol | - | 1053174.3.1626_15.peg or 1053174.3.5140_16.peg | -
Dephospho Coenzyme A Kinase | ATP + Dephospho-CoA -> ADP + Coenzyme A + proton | cytosol | 2.7.1.24 | 1053174.3.919_12.peg | -
2 dehydropantoate formaldehyde lyase 3 methyl 2 oxobutanoate forming | 2-Dehydropantoate <-> 3-methyl-2-oxobutanoate + formaldehyde | cytosol | - | ICK_RS25675 | -
3-methyl-2-oxobutanoate hydroxymethyltransferase | 3-methyl-2-oxobutanoate + Water + 5,10-Methylenetetrahydrofolate -> 2-Dehydropantoate + 5,6,7,8-Tetrahydrofolate | cytosol | 2.1.2.11 | 1053174.3.4068.peg | -
2-dehydropantoate 2-reductase | 2-Dehydropantoate + proton + Nicotinamide adenine dinucleotide phosphate - reduced -> Nicotinamide adenine dinucleotide phosphate + (R)-Pantoate | cytosol | 1.1.1.169 | 1053174.3.1635.peg or 1053174.3.3783.peg | -
pantothenate synthase | beta-alanine + ATP + (R)-Pantoate -> AMP + proton + (R)-Pantothenate + Diphosphate | cytosol | 6.3.2.1 | 1053174.3.4067.peg | -
Pantothenate Kinase | ATP + (R)-Pantothenate -> D-4-Phosphopantothenate + ADP + proton | cytosol | 2.7.1.33 | 1053174.3.2670_8.peg or 1053174.3.6876_9.peg | -
Phosphopantothenate-Cysteine Ligase | D-4-Phosphopantothenate + ATP + L-cysteine -> N-((R)-4-Phosphopantothenoyl)-L-cysteine + AMP + proton + Diphosphate | cytosol | 6.3.2.-, 6.3.2.5 | ICK_RS12950 or ICK_RS08405 | -
Phosphopantothenoylcysteine Decarboxylase | N-((R)-4-Phosphopantothenoyl)-L-cysteine + proton -> Carbon dioxide + Pantetheine 4-phosphate | cytosol | 4.1.1.36 | 1053174.3.1701.peg | -
(R)-4-Phosphopantothenate:L-Cysteine Ligase Ec:6.3.2.5 | D-4-Phosphopantothenate + CTP + L-cysteine -> N-((R)-4-Phosphopantothenoyl)-L-cysteine + CMP + proton + Diphosphate | cytosol | 6.3.2.5 | 1053174.3.1701.peg or 1053174.3.2646.peg | -